One subsystem of AGORA2 Bacteroides sp HPS0048, a genome-scale metabolic model of Bacteroides sp HPS0048, version 2.01: 3 reactions and 9 genes.

1. Superoxide Dismutase, EC 1.15.1.1
   2 H+ + 2 superoxide => Hydrogen peroxide + O2  (cytosol)
   Genes: HMPREF1214_RS09440

2. hydrogen peroxide reductase (thioredoxin), EC 1.11.1.7
   Hydrogen peroxide + Reduced thioredoxin => 2 H2O + Oxidized thioredoxin  (cytosol)
   Genes: HMPREF1214_RS17125 or HMPREF1214_RS19155 or HMPREF1214_RS18600 or HMPREF1214_RS16255 or HMPREF1214_RS00975 or HMPREF1214_RS06010 or HMPREF1214_RS16155

3. Hydrogen-Peroxide:Hydrogen-Peroxide Oxidoreductase Ec:1.11.1.6
   2 Hydrogen peroxide => 2 H2O + O2  (cytosol)
   Genes: HMPREF1214_RS19445

Genes: HMPREF1214_RS09440, HMPREF1214_RS17125, HMPREF1214_RS19155, HMPREF1214_RS18600, HMPREF1214_RS16255, HMPREF1214_RS00975, HMPREF1214_RS06010, HMPREF1214_RS16155, HMPREF1214_RS19445

Subsystem: ROS detoxification